One subsystem of Lactobacillus casei strain Lc1542 (Tjmoutinho/Lactobacillus), a genome-scale metabolic model of Lacticaseibacillus casei: 3 reactions and 4 genes.
The model file names no subsystems; reactions are grouped by the subsystem or pathway that their identifiers have in BiGG, VMH, KEGG or MetaCyc, so a group may be only a fragment of its pathway.

- H2O + N-Acetyl-beta-alanine <-> Acetate + beta-Alanine in the cytosol. N-Acetyl-beta-alanine amidohydrolase (EC 3.5.1.21), encoded by 1582__SBML_DOT0SBML_DOT__peg_._1559 or 1582__SBML_DOT0SBML_DOT__peg_._2270.
- NADH + 2 H+ + beta-Alanine <-> H2O + NAD + 3-Aminopropanal in the cytosol. 3-aminopropanal:NAD+ oxidoreductase (EC 1.2.1.-, 1.2.1.19, 1.2.1.3), encoded by 1582__SBML_DOT0SBML_DOT__peg_._2564.
- beta-Alanyl-CoA <-> NH3 + Acrylyl-CoA in the cytosol. beta-alanyl-CoA ammonia-lyase (acryloyl-CoA-forming) (EC 4.3.1.6), encoded by 1582__SBML_DOT0SBML_DOT__peg_._2805.

Subsystem: beta-Alanine metabolism